One subsystem of Model Exported from COBRA Toolbox (emilpaulitz/PCM), a genome-scale metabolic model of Arabidopsis thaliana: 3 reactions and 7 genes.

1. (S)-malate:NAD+ oxidoreductase, EC 1.1.1.37
   Nicotinamide adenine dinucleotide + Malate <=> Nicotinamide adenine dinucleotide - reduced + Oxaloacetate + H+, proton  (chloroplast)
   Genes: T459_07602 or T459_10458

2. acetyl-CoA:oxaloacetate C-acetyltransferase (thioester-hydrolysing), EC 2.3.3.1, 2.3.3.3, 2.3.3.5, 2.3.3.16
   H2O, water + [FA0705] CoA 2:0 [Acetyl coenzyme A] + Oxaloacetate => Coenzyme A + H+, proton + Citrate  (chloroplast)
   Genes: lcl_AYRZ02000001.1_prot_PHT95134.1_3016

3. citrate hydro-lyase (cis-aconitate-forming), EC 4.2.1.3
   Citrate <=> H2O, water + cis-Aconitate  (chloroplast)
   Genes: T459_23936 or lcl_AYRZ02000007.1_prot_PHT76445.1_1370 or lcl_AYRZ02000007.1_prot_PHT77244.1_2169 or lcl_AYRZ02000009.1_prot_PHT73151.1_1588

Genes: T459_07602, T459_10458, lcl_AYRZ02000001.1_prot_PHT95134.1_3016, T459_23936, lcl_AYRZ02000007.1_prot_PHT76445.1_1370, lcl_AYRZ02000007.1_prot_PHT77244.1_2169, lcl_AYRZ02000009.1_prot_PHT73151.1_1588

Subsystem: MetaCyc:glyoxylate cycle